48467.0 (lanl/friendlyNets): Alanine, aspartate and glutamate metabolism
Organism: Prosthecobacter debontii
14 reactions and 23 genes.
The model file names no subsystems; reactions are grouped by the subsystem or pathway that their identifiers have in BiGG, VMH, KEGG or MetaCyc, so a group may be only a fragment of its pathway.

- O2 + H2O + L-Aspartate -> NH3 + H2O2 + Oxaloacetate in the cytosol. L-Aspartic acid:oxygen oxidoreductase (deaminating) (EC 1.4.3.16, 1.4.3.2), encoded by SKA96985.1.
- 2-Oxoglutarate + L-Aspartate <-> L-Glutamate + Oxaloacetate in the cytosol. L-Aspartate:2-oxoglutarate aminotransferase (EC 2.6.1.1), encoded by SKA81927.1 or SKB09248.1 or SKB03511.1 or SKA99215.1.
- L-Glutamine + D-fructose-6-phosphate <-> L-Glutamate + D-Glucosamine phosphate in the cytosol. L-glutamine:D-fructose-6-phosphate isomerase (deaminating) (EC 2.6.1.16), encoded by SKA86181.1.
- H2O + NAD + L-Glutamate <-> NADH + NH3 + 2-Oxoglutarate + H+ in the cytosol. L-Glutamate:NAD+ oxidoreductase (deaminating) (EC 1.4.1.2, 1.4.1.3, 1.4.1.4), encoded by SKB02032.1.
- GABA + 2-Oxoglutarate <-> L-Glutamate + 4-Oxobutanoate in the cytosol. 4-Aminobutanoate:2-oxoglutarate aminotransferase (EC 2.6.1.19), encoded by SKB01505.1.
- ATP + NH3 + L-Glutamate -> ADP + Phosphate + L-Glutamine + H+ in the cytosol. L-Glutamate:ammonia ligase (ADP-forming) (EC 6.3.1.2), encoded by SKB02334.1.
- L-Glutamine + H2O + ATP + L-Aspartate -> L-Asparagine + PPi + AMP + L-Glutamate + 2 H+ in the cytosol. L-aspartate:L-glutamine amido-ligase (AMP-forming) (EC 6.3.5.4), encoded by SKB04854.1 or SKB00974.1.
- H2O + NADP + L-Glutamate <-> NADPH + NH3 + 2-Oxoglutarate + H+ in the cytosol. L-Glutamate:NADP+ oxidoreductase (deaminating) (EC 1.4.1.3, 1.4.1.4), encoded by SKB02032.1 or SKB07360.1 or SKA84390.1 or SKA75952.1 or SKB04064.1.
- NADP + 2 L-Glutamate <-> NADPH + 2-Oxoglutarate + L-Glutamine + H+ in the cytosol. L-Glutamate:NADP+ oxidoreductase (transaminating) (EC 1.4.1.13), encoded by SKB07360.1 or SKA84390.1 or SKA75952.1 or SKB04064.1.
- H2O + L-Glutamine -> NH3 + L-Glutamate in the cytosol. L-Glutamine amidohydrolase (EC 3.5.1.2, 3.5.1.38, 6.3.5.4), encoded by SKB06381.1 or SKA92618.1 or SKA96695.1 or SKA88269.1.
- H2O + 2 ATP + CO2 + NH3 -> Carbamoylphosphate + 2 ADP + Phosphate + 3 H+ in the cytosol. Carbon-dioxide:ammonia ligase (ADP-forming,carbamate-phosphorylating) (EC 6.3.4.16, 6.3.4.16-), encoded by SKA98533.1.
- H2O + NAD + L-Alanine <-> NADH + NH3 + Pyruvate + H+ in the cytosol. L-Alanine:NAD+ oxidoreductase (deaminating) (EC 1.4.1.1), encoded by SKA98450.1.
- Citrulline + ATP + L-Aspartate -> PPi + AMP + 2 H+ + L-Argininosuccinate in the cytosol. L-Citrulline:L-aspartate ligase (AMP-forming) (EC 6.3.4.5), encoded by SKA76589.1.
- L-Argininosuccinate <-> L-Arginine + Fumarate in the cytosol. 2-(Nomega-L-arginino)succinate arginine-lyase (fumarate-forming) (EC 4.3.2.1), encoded by SKB05416.1.